A KEGG organism pathway
Organism: Aeromonas sp. 1805 (Prokaryotes > Bacteria > other Gammaproteobacteria > Aeromonas)
Projected from a reference pathway through KEGG orthologs, so not all of it need apply to this organism.

[Reactions]
  trans-3-Chloro-2-propene-1-ol => trans-3-Chloroallyl aldehyde. trans-3-Chloro-2-propene-1-ol + NAD+ <=> trans-3-Chloroallyl aldehyde + NADH + H+ (R05233, EC 1.1.1.1). Catalysed by S-(hydroxymethyl)glutathione dehydrogenase / alcohol dehydrogenase: E5E96_08285; acetaldehyde dehydrogenase / alcohol dehydrogenase: adhE (E5E96_20790); alcohol dehydrogenase: E5E96_12635, yiaY (E5E96_14780).
  cis-3-Chloro-2-propene-1-ol => cis-3-Chloroallyl aldehyde. cis-3-Chloro-2-propene-1-ol + NAD+ <=> cis-3-Chloroallyl aldehyde + NADH + H+ (R05234, EC 1.1.1.1). Catalysed by S-(hydroxymethyl)glutathione dehydrogenase / alcohol dehydrogenase: E5E96_08285; acetaldehyde dehydrogenase / alcohol dehydrogenase: adhE; alcohol dehydrogenase: E5E96_12635, yiaY.

This pathway is Chloroalkane and chloroalkene degradation - Aeromonas sp. 1805.
KEGG pathway aerz00625
Class: Metabolism > Xenobiotics biodegradation and metabolism
